Cardiolipin Biosynthesis CL(13:0/i-19:0/i-19:0/a-25:0) (SMP0198606)

Organism: Homo sapiens
Category: Metabolite Pathway / Metabolic

Summary:
Cardiolipin (CL) is an important component of the inner mitochondrial membrane where it constitutes about 20% of the total lipid composition. It is essential for the optimal function of numerous enzymes that are involved in mitochondrial energy metabolism (Wikipedia). Cardiolipin biosynthesis occurs mainly in the mitochondria, but there also exists an alternative synthesis route for CDP-diacylglycerol that takes place in the endoplasmic reticulum. This second route may supplement this pathway. All membrane-localized enzymes are coloured dark green in the image. First, dihydroxyacetone phosphate (or glycerone phosphate) from glycolysis is used by the cytosolic enzyme glycerol-3-phosphate dehydrogenase [NAD(+)] to synthesize sn-glycerol 3-phosphate. Second, the mitochondrial outer membrane enzyme glycerol-3-phosphate acyltransferase esterifies an acyl-group to the sn-1 position of sn-glycerol 3-phosphate to form 1-acyl-sn-glycerol 3-phosphate (lysophosphatidic acid or LPA). Third, the enzyme 1-acyl-sn-glycerol-3-phosphate acyltransferase converts LPA into phosphatidic acid (PA or 1,2-diacyl-sn-glycerol 3-phosphate) by esterifying an acyl-group to the sn-2 position of the glycerol backbone. PA is then transferred to the inner mitochondrial membrane to continue cardiolipin synthesis. Fourth, magnesium-dependent phosphatidate cytidylyltransferase catalyzes the conversion of PA into CDP-diacylglycerol. Fifth, CDP-diacylglycerol--glycerol-3-phosphate 3-phosphatidyltransferase synthesizes phosphatidylglycerophosphate (PGP). Sixth, phosphatidylglycerophosphatase and protein-tyrosine phosphatase dephosphorylates PGP to form phosphatidylglycerol (PG). Last, cardiolipin synthase catalyzes the synthesis of cardiolipin by transferring a phosphatidyl group from a second CDP-diacylglycerol to PG. It requires a divalent metal cation cofactor.

Reactions among these elements:
1. Dihydroxyacetone phosphate + NADH => Glycerol 3-phosphate + NAD; catalysed by Glycerol-3-phosphate dehydrogenase [NAD(+)], cytoplasmic (GPD1)

Proteins:
Glycerol-3-phosphate dehydrogenase [NAD(+)], cytoplasmic (GPD1, P21695); 1-Acyl-sn-glycerol-3-phosphate acyltransferase epsilon (AGPAT5, Q9NUQ2); Phosphatidate cytidylyltransferase 2 (CDS2, O95674); CDP-diacylglycerol--glycerol-3-phosphate 3-phosphatidyltransferase, mitochondrial (PGS1, Q32NB8); Phosphatidylglycerophosphatase and protein-tyrosine phosphatase 1 (PTPMT1, Q8WUK0); Cardiolipin synthase (CRLS1, Q9UJA2); Glycerol-3-phosphate acyltransferase

Genes in the diagram:
GPAM

Metabolites:
CDP-DG(i-19:0/a-25:0); Coenzyme A; Cytidine monophosphate; Cytidine triphosphate; Dihydroxyacetone phosphate; Glycerol 3-phosphate; Hydrogen Ion; Isononadecanoyl-CoA; NAD; NADH; PG(16:0/16:0); Phosphate; Pyrophosphate; Tridecanoyl-CoA; Water

References:
PMID 16678169, PMID 21173190, PMID 22409430, PMID 16460752, PMID 24549054, PMID 7772607, PMID 14702039, PMID 17974005